Vo2023 - M. maripaludis S2 constraint-based metabolic model (zoey-rw/soil_microbe_GEMs): De Novo Purine Biosynthesis
Organism: an organism or community that the file does not name
13 reactions and 14 genes.

1. IMP 1,2-hydrolase (decyclizing) (rxn00832[c0]), EC 3.5.4.10
   H2O + IMP ⇌ FAICAR  (unknownCompartment1)
   Genes: MMP1373 or MMP1310

2. 5-formaminoimidazole-4-carboxamide-1-beta-D-ribofuranosyl 5"-monophosphate synthetase (rxn04784[c0]), EC 6.3.4.-, 6.3.4.23
   Formate + ATP + AICAR ⇌ Phosphate + ADP + FAICAR  (unknownCompartment1)
   Genes: MMP1373

3. N6-(1,2-Dicarboxyethyl)AMP AMP-lyase (rxn00800[c0]), EC 4.3.2.2
   Adenylosuccinate ⇌ Fumarate + AMP  (unknownCompartment1)
   Genes: MMP0971

4. 1-(5'-Phosphoribosyl)-5-amino-4-(N-succinocarboxamide)-imidazole (rxn03136[c0]), EC 4.3.2.2
   SAICAR ⇌ Fumarate + AICAR  (unknownCompartment1)
   Genes: MMP0971

5. 1-(5"-Phosphoribosyl)-5-amino-4-imidazolecarboxamide:pyrophosphate phosphoribosyltransferase (rxn03039[c0]), EC 2.4.2.7
   PPi + AICAR ⇌ PRPP + 5-Amino-4-imidazolecarboxyamide  (unknownCompartment1)
   Genes: MMP0145 and MMP0660

6. 5-Phosphoribosylamine:pyrophosphate phosphoribosyltransferase (rxn00790[c0]), EC 2.4.2.14
   H2O + L-Glutamine + PRPP → PPi + L-Glutamate + 5-Phosphoribosylamine  (unknownCompartment1)
   Genes: MMP1146

7. 5-Phospho-D-ribosylamine:glycine ligase (ADP-forming) (rxn02895[c0]), EC 6.3.4.13
   ATP + Glycine + 5-Phosphoribosylamine → H+ + Phosphate + ADP + GAR  (unknownCompartment1)
   Genes: MMP0392

8. glycinamide ribonucleotide transformylase (rxn04783[c0]), EC 2.1.2.-
   Formate + ATP + GAR → H+ + Phosphate + ADP + N-Formyl-GAR  (unknownCompartment1)
   Genes: MMP0123

9. 5'-Phosphoribosylformylglycinamide:L-glutamine amido-ligase (rxn03084[c0]), EC 6.3.5.3
   H2O + ATP + L-Glutamine + N-Formyl-GAR → H+ + Phosphate + ADP + 5'-Phosphoribosylformylglycinamidine + L-Glutamate  (unknownCompartment1)
   Genes: MMP0178 or MMP0179

10. 2-(Formamido)-N1-(5-phosphoribosyl)acetamidine cyclo-ligase (rxn02937[c0]), EC 6.3.3.1
   ATP + 5'-Phosphoribosylformylglycinamidine ⇌ H+ + Phosphate + ADP + AIR  (unknownCompartment1)
   Genes: MMP1254 or MMP0882

11. NCAIR synthetase and NCAIR mutase (rxn05229[c0])
   ATP + AIR + H2CO3 → H+ + Phosphate + 5'-Phosphoribosyl-4-carboxy-5-aminoimidazole + ADP  (unknownCompartment1)
   Genes: MMP0282

12. 1-(5-Phosphoribosyl)-5-amino-4-carboxyimidazole:L-aspartate ligase (rxn03147[c0]), EC 6.3.2.6
   5'-Phosphoribosyl-4-carboxy-5-aminoimidazole + ATP + L-Aspartate ⇌ 2 H+ + Phosphate + ADP + SAICAR  (unknownCompartment1)
   Genes: MMP0540

13. 1-(5-Phospho-D-ribosyl)-5-amino-4-imidazolecarboxylate carboxy-lyase (rxn02938[c0]), EC 4.1.1.21
   H+ + 5'-Phosphoribosyl-4-carboxy-5-aminoimidazole → CO2 + AIR  (unknownCompartment1)
   Genes: MMP0282

Genes: MMP0282, MMP1254, MMP0882, MMP1373, MMP1310, MMP0971, MMP0540, MMP0178, MMP0179, MMP1146, MMP0123, MMP0392, MMP0145, MMP0660